Parageobacillus_toebii_MAG_01__testmultiplegenomes_RAST_fbamodel_SEED_model (TheMEMOLab/SalmonMicrobialGenomeAtlas_SMGA): Arginine and proline metabolism
Organism: Parageobacillus toebii
12 reactions and 12 genes.
The model file names no subsystems; reactions are grouped by the subsystem or pathway that their identifiers have in BiGG, VMH, KEGG or MetaCyc, so a group may be only a fragment of its pathway.

reaction | equation | compartment | EC | gene rule | PMID
Proline dehydrogenase | FAD + L-Proline <-> FADH2 + 1-Pyrroline-5-carboxylate | cytosol_0 | 1.5.99.8 | Parageobacillus_toebii_MAG_01__testmultiplegenomes.RAST.CDS.2313 | -
4-Guanidinobutanamide amidohydrolase | H2O + 4-Guanidinobutanamide -> NH3 + 4-Guanidinobutanoate | cytosol_0 | 3.5.1.4 | Parageobacillus_toebii_MAG_01__testmultiplegenomes.RAST.CDS.173 | -
L arginine carboxy lyase agmatine forming | L-Arginine + H+ -> CO2 + Agmatine | cytosol_0 | 4.1.1.19 | Parageobacillus_toebii_MAG_01__testmultiplegenomes.RAST.CDS.768 | -
4-Aminobutyraldehyde:NAD+ oxidoreductase | H2O + NADP + 4-Aminobutanal -> NADPH + 2 H+ + GABA | cytosol_0 | 1.2.1.3 | Parageobacillus_toebii_MAG_01__testmultiplegenomes.RAST.CDS.1576 or Parageobacillus_toebii_MAG_01__testmultiplegenomes.RAST.CDS.1126 | -
4-aminobutanal:NAD+ 1-oxidoreductase | H2O + NAD + 4-Aminobutanal -> NADH + 2 H+ + GABA | cytosol_0 | 1.2.1.-, 1.2.1.19, 1.2.1.3 | Parageobacillus_toebii_MAG_01__testmultiplegenomes.RAST.CDS.1126 or Parageobacillus_toebii_MAG_01__testmultiplegenomes.RAST.CDS.1576 | -
L glutamate 5 semialdehyde NADP plus 5 oxidoreductase phosphorylating | NADPH + H+ + L-Glutamyl 5-phosphate -> NADP + Phosphate + L-Glutamate5-semialdehyde | cytosol_0 | 1.2.1.41 | Parageobacillus_toebii_MAG_01__testmultiplegenomes.RAST.CDS.1148 | -
L-glutamate 5-semialdehyde dehydratase (spontaneous) | L-Glutamate5-semialdehyde -> H2O + H+ + 1-Pyrroline-5-carboxylate | cytosol_0 | - | unknown gene | -
L-Ornithine:2-oxo-acid aminotransferase | 2-Oxoglutarate + Ornithine <-> L-Glutamate + L-Glutamate5-semialdehyde | cytosol_0 | 2.6.1.13 | Parageobacillus_toebii_MAG_01__testmultiplegenomes.RAST.CDS.2224 | -
Acetyl-CoA:L-glutamate N-acetyltransferase | Acetyl-CoA + L-Glutamate -> CoA + H+ + N-Acetyl-L-glutamate | cytosol_0 | 2.3.1.1 | Parageobacillus_toebii_MAG_01__testmultiplegenomes.RAST.CDS.1454 or (Parageobacillus_toebii_MAG_01__testmultiplegenomes.RAST.CDS.137 or Parageobacillus_toebii_MAG_01__testmultiplegenomes.RAST.CDS.463) | -
N2-Acetyl-L-ornithine:L-glutamate N-acetyltransferase | L-Glutamate + N-Acetylornithine <-> Ornithine + N-Acetyl-L-glutamate | cytosol_0 | 2.3.1.35 | Parageobacillus_toebii_MAG_01__testmultiplegenomes.RAST.CDS.1454 | -
Carbamoyl-phosphate:L-ornithine carbamoyltransferase | Ornithine + Carbamoylphosphate -> Phosphate + H+ + Citrulline | cytosol_0 | 2.1.3.3 | Parageobacillus_toebii_MAG_01__testmultiplegenomes.RAST.CDS.1250 | -
N acetyl L glutamate 5 semialdehyde NADP plus 5 oxidoreductase phosphrylating | NADPH + H+ + n-acetylglutamyl-phosphate -> NADP + Phosphate + 2-Acetamido-5-oxopentanoate | cytosol_0 | 1.2.1.38 | Parageobacillus_toebii_MAG_01__testmultiplegenomes.RAST.CDS.1455 | -

Genes: Parageobacillus_toebii_MAG_01__testmultiplegenomes.RAST.CDS.1454, Parageobacillus_toebii_MAG_01__testmultiplegenomes.RAST.CDS.137, Parageobacillus_toebii_MAG_01__testmultiplegenomes.RAST.CDS.463, Parageobacillus_toebii_MAG_01__testmultiplegenomes.RAST.CDS.2313, Parageobacillus_toebii_MAG_01__testmultiplegenomes.RAST.CDS.173, Parageobacillus_toebii_MAG_01__testmultiplegenomes.RAST.CDS.768, Parageobacillus_toebii_MAG_01__testmultiplegenomes.RAST.CDS.1576, Parageobacillus_toebii_MAG_01__testmultiplegenomes.RAST.CDS.1126, Parageobacillus_toebii_MAG_01__testmultiplegenomes.RAST.CDS.1148, Parageobacillus_toebii_MAG_01__testmultiplegenomes.RAST.CDS.2224, Parageobacillus_toebii_MAG_01__testmultiplegenomes.RAST.CDS.1455, Parageobacillus_toebii_MAG_01__testmultiplegenomes.RAST.CDS.1250